One subsystem of AGORA2 Staphylococcus aureus M0221, a genome-scale metabolic model of Staphylococcus aureus M0221, version 2.01: 3 reactions and 1 gene.

- H2O + 1D-myo-inositol 1-phosphate(2-) → myo-inositol + phosphate in the cytosol. Myo-Inositol 1-Phosphatase (EC 3.1.3.25), encoded by SY3_RS13350. Rhea 27673; KEGG R01185; MetaNetX MNXR101570.
- H2O + 1D-myo-inositol 3-phosphate(2-) → myo-inositol + phosphate in the cytosol. Myo-Inositol 3-Phosphatase (EC 3.1.3.25), encoded by SY3_RS13350. Rhea 30742; KEGG R01187; MetaNetX MNXR101574.
- H2O + 1D-myo-inositol 4-phosphate(2-) → myo-inositol + phosphate in the cytosol. Myo-Inositol 4-Phosphatase (EC 3.1.3.25), encoded by SY3_RS13350. Rhea 30738; KEGG R01186; MetaNetX MNXR101579.

Subsystem: Inositol phosphate metabolism